Citrobacter_portucalensis_Metacyc (JunGeng/Microbiota-D3): purine deoxyribonucleosides salvage
Organism: Citrobacter portucalensis
3 reactions and 3 genes.

reaction | equation | compartment | EC | gene rule | PMID
GMKALT-RXN: dGMP kinase;deoxyguanylate kinase | ATP + dGMP ⇌ ADP + dGDP | system | 2.7.4.13, 2.7.4.12 | gmk | -
DGDPKIN-RXN: dGDP kinase | ATP + dGDP → ADP + dGTP | system | 2.7.4.6 | adk or ndk | -
DADPKIN-RXN: dADP kinase | ATP + dADP → ADP + dATP | system | 2.7.4.6 | ndk | -